Transport, Outer Membrane in an organism or community that the file does not name
Subsystem of SRR9274819.asm1 (Gibbons-Lab/2021_microbiome_course_data), a genome-scale metabolic model of an organism or community that the file does not name. It holds 18 reactions.
The model file names no subsystems; reactions are grouped by the subsystem or pathway that their identifiers have in BiGG, VMH, KEGG or MetaCyc, so a group may be only a fragment of its pathway.

1. 2 5 diketo D gluconate transport via diffusion  extracellular to periplasm (25DKGLCNtex)
   2,5-diketo-D-gluconate [extracellular space] <-> 2,5-diketo-D-gluconate [periplasm]

2. Ketogluconate transport via diffusion  extracellular to periplasm (2DHGLCNtex)
   2-Dehydro-D-gluconate [extracellular space] <-> 2-Dehydro-D-gluconate [periplasm]

3. 3OXOADPt LPAREN ex RPAREN (3OXOADPt_ex)
   3-Oxoadipate [extracellular space] <-> 3-Oxoadipate [periplasm]

4. 4-Hydroxybenzoate transport (extracellular) (4HBZtex)
   4-Hydroxybenzoate [extracellular space] <-> 4-Hydroxybenzoate [periplasm]

5. Benzyl alcohol transport via diffusion (extraorganism to periplasm) (BZALCtex)
   Benzyl alcohol [periplasm] <-> Benzyl alcohol [extracellular space]

6. Co transport via diffusion (extracellular to periplasm) (COt_1)
   Carbon monoxide [extracellular space] <-> Carbon monoxide [periplasm]
   Genes: none (spontaneous)

7. Creatine transport via diffusion  extracellular to periplasm (CREATtex)
   Creatine cytosol [extracellular space] <-> Creatine cytosol [periplasm]

8. Creatinine transport via diffusion  extracellular to periplasm (CRTNtex)
   Creatinine [extracellular space] <-> Creatinine [periplasm]

9. Ferric-dicitrate transport via ton system (extracellular) (FE3DCITtonex)
   Fe(III)dicitrate [extracellular space] + H+ [periplasm] -> Fe(III)dicitrate [periplasm] + H+ [cytosol]

10. Fe-enterobactin transport via ton system (extracellular) (FEENTERtonex)
   Fe-enterobactin [extracellular space] + H+ [periplasm] -> Fe-enterobactin [periplasm] + H+ [cytosol]

11. Glutarate transport via diffusion  extracellular to periplasm (GLUTARtex)
   Glutarate [extracellular space] <-> Glutarate [periplasm]

12. Bicarbonate transport via diffusion (extracellular to periplasm) (HCO3tex)
   Bicarbonate [extracellular space] <-> Bicarbonate [periplasm]

13. Indole 3 acetate transport  exterior (IND3ACtex)
   Indole 3 acetate [periplasm] <-> Indole 3 acetate [extracellular space]

14. Maltohexaose transport via diffusion (extracellular to periplasm) irreversible (MALTHXtexi)
   Maltohexaose [extracellular space] -> Maltohexaose [periplasm]

15. MaltoseMaltotriose transport via diffusion (extracellular to periplasm) irreversible (MALTtexi)
   Maltose [extracellular space] -> Maltose [periplasm]

16. R 3 Hydroxy acid transport diffusion C142  extracellularperiplasm (RHA142tex)
   3 hydroxy 5Z 8Z tetradecedienic acid [periplasm] <-> 3 hydroxy 5Z 8Z tetradecedienic acid [extracellular space]

17. Salmochelin S4 Fe III transport via ton system extracellular (SALCHS4FEtonex)
   H+ [periplasm] + Salmochelin-S4-Fe-III [extracellular space] -> H+ [cytosol] + Salmochelin-S4-Fe-III [periplasm]

18. Trinitrotoluene transport via diffusion  extracellular to periplasm  irreversible (TNTtex)
   2 4 6 Trinitrotoluene [extracellular space] -> 2 4 6 Trinitrotoluene [periplasm]